Cholesterol metabolism in Burkholderia cenocepacia H111
Subsystem of AGORA2 Burkholderia cenocepacia H111, a genome-scale metabolic model of Burkholderia cenocepacia H111, version 2.01. It holds 6 reactions and 14 genes.

reaction | equation | compartment | EC | gene rule | PMID
DMATT: Dimethylallyltranstransferase | Dimethylallyl diphosphate + Isopentenyl diphosphate → Geranyl diphosphate + Diphosphate | cytosol | 2.5.1.1 | (WL90_RS02660 [WP_011544516.1] or I35_RS02255) and WL90_RS27860 [WP_006481723.1] and unknown gene and I35_RS20625 | -
GRTT: Geranyltranstransferase | Geranyl diphosphate + Isopentenyl diphosphate → Farnesyl diphosphate + Diphosphate | cytosol | 2.5.1.10 | ((WL90_RS02660 [WP_011544516.1] or I35_RS02255) and WL90_RS27860 [WP_006481723.1] and unknown gene and I35_RS20625) or I35_RS20625 | -
FRTT: Farnesyltranstransferase | Farnesyl diphosphate + Isopentenyl diphosphate → 2-trans,6-trans,10-trans-geranylgeranyl diphosphate(3-) + Diphosphate | cytosol | 2.5.1.29 | (WL90_RS02660 [WP_011544516.1] or I35_RS02255) or (I35_RS29985 or I35_RS09635) | -
FT: Farnesyltranstransferase (Trans, Trans, Cis-Geranylgeranyl Diphosphate-Generating) | Farnesyl diphosphate + Isopentenyl diphosphate → Diphosphate + trans,trans,cis-Geranylgeranyl diphosphate | cytosol | 2.5.1.- | I35_RS25930 or I35_RS10035 | -
SQLE: Squalene epoxidase (nad[c]) | proton + Nicotinamide adenine dinucleotide - reduced + O2 + squalene → (S)-2,3-epoxysqualene + Water + Nicotinamide adenine dinucleotide | cytosol | - | sodB [WP_006489396.1] or sodC [WP_006493653.1] | -
SSQEPXS: (S)-2,3-epoxysqualene synthase | lanosterol → (S)-2,3-epoxysqualene | cytosol | 5.4.99.7 | WP_006496023.1 or WP_006498285.1 or I35_RS32715 or I35_RS20050 | -

Genes: WL90_RS02660, I35_RS02255, WL90_RS27860, I35_RS20625, I35_RS29985, I35_RS09635, I35_RS25930, I35_RS10035, sodB, sodC, WP_006496023.1, WP_006498285.1, I35_RS32715, I35_RS20050